pairedModel_AS40_Kbase.sbml_I3M17_Kbase (ashi198/FBA_analysis): Transport (part 1 of 2)
Organism: an organism or community that the file does not name
200 reactions.
The model file names no subsystems; reactions are grouped by the subsystem or pathway that their identifiers have in BiGG, VMH, KEGG or MetaCyc, so a group may be only a fragment of its pathway.

- H2O [extracellular space] <=> H2O [cytosol_0]. TRANS RXNBWI 115401cemaizeexpOH, no gene assigned. PROTEIN_ASSOCIATION:AS40.fsa_assembly.RAST.CDS.716
- ATP [cytosol_0] + H2O [cytosol_0] + Phosphate [extracellular space] => H plus [cytosol_0] + ADP [cytosol_0] + 2 Phosphate [cytosol_0]. phosphate transporting ATPase, no gene assigned. PROTEIN_ASSOCIATION:(AS40.fsa_assembly.RAST.CDS.1683 or AS40.fsa_assembly.RAST.CDS.2139)
- H plus [extracellular space] + Nitrite [extracellular space] <=> H plus [cytosol_0] + Nitrite [cytosol_0]. nitrite transport in via proton symport reversible, no gene assigned. PROTEIN_ASSOCIATION:AS40.fsa_assembly.RAST.CDS.2825
- 2 H plus [cytosol_0] + H2 [cytosol_0] + Ubiquinone 8 [cytosol_0] => 2 H plus [extracellular space] + Ubiquinol 8 [cytosol_0]. hydrogenase ubiquinone 8 2 protons periplasm, no gene assigned. PROTEIN_ASSOCIATION:AS40.fsa_assembly.RAST.CDS.3146
- H plus [extracellular space] + Fumarate [extracellular space] => H plus [cytosol_0] + Fumarate [cytosol_0]. Transport of dicarboxylates extracellular, no gene assigned. PROTEIN_ASSOCIATION:AS40.fsa_assembly.RAST.CDS.2889
- 4 H plus [extracellular space] + ADP [cytosol_0] + Phosphate [cytosol_0] <=> 3 H plus [cytosol_0] + ATP [cytosol_0] + H2O [cytosol_0]. F1 ATPase, no gene assigned. PROTEIN_ASSOCIATION:((AS40.fsa_assembly.RAST.CDS.1291 and AS40.fsa_assembly.RAST.CDS.1290 and AS40.fsa_assembly.RAST.CDS.1289 and AS40.fsa_assembly.RAST.CDS.1382 and AS40.fsa_assembly.RAST.CDS.1383) or AS40.fsa_assembly.RAST.CDS.1292 or AS40.fsa_assembly.RAST.CDS.1293 or AS40.fsa_assembly.RAST.CDS.1294)
- H plus [cytosol_0] + Na plus [extracellular space] <=> H plus [extracellular space] + Na plus [cytosol_0]. TRANS RXNBWI 115525cemaizeexpNA plus, no gene assigned. PROTEIN_ASSOCIATION:(AS40.fsa_assembly.RAST.CDS.1195 or AS40.fsa_assembly.RAST.CDS.1043 or AS40.fsa_assembly.RAST.CDS.2420 or (AS40.fsa_assembly.RAST.CDS.3262 and AS40.fsa_assembly.RAST.CDS.2420) or AS40.fsa_assembly.RAST.CDS.3662 or AS40.fsa_assembly.RAST.CDS.1958)
- H plus [extracellular space] + Nitrate [extracellular space] => H plus [cytosol_0] + Nitrate [cytosol_0]. nitrate transport in via proton symport, no gene assigned. PROTEIN_ASSOCIATION:AS40.fsa_assembly.RAST.CDS.2825
- 2 H plus [cytosol_0] + Menaquinol 8 [cytosol_0] + Nitrate [cytosol_0] => 2 H plus [extracellular space] + Nitrite [cytosol_0] + H2O [cytosol_0] + Menaquinone 8 [cytosol_0]. Nitrate reductase Menaquinol 8 periplasm, no gene assigned. PROTEIN_ASSOCIATION:((AS40.fsa_assembly.RAST.CDS.2819 or AS40.fsa_assembly.RAST.CDS.2820) or AS40.fsa_assembly.RAST.CDS.2826)
- 3 H plus [extracellular space] + Nitrate [cytosol_0] + Cytochrome C red [cytosol_0] => Nitrite [cytosol_0] + H2O [cytosol_0] + Cytochrome C ox [cytosol_0]. Nitrate reductase cytochrome c type 2 protons translocated, no gene assigned. PROTEIN_ASSOCIATION:(AS40.fsa_assembly.RAST.CDS.2826 or (AS40.fsa_assembly.RAST.CDS.2819 or AS40.fsa_assembly.RAST.CDS.2820))
- H plus [extracellular space] + Adenosine [extracellular space] <=> H plus [cytosol_0] + Adenosine [cytosol_0]. TRANS RXN 203ce, no gene assigned. PROTEIN_ASSOCIATION:AS40.fsa_assembly.RAST.CDS.836
- 2 H plus [cytosol_0] + Ubiquinol 8 [cytosol_0] + Nitrate [cytosol_0] => 2 H plus [extracellular space] + Nitrite [cytosol_0] + H2O [cytosol_0] + Ubiquinone 8 [cytosol_0]. Nitrate reductase Ubiquinol 8 periplasm, no gene assigned. PROTEIN_ASSOCIATION:AS40.fsa_assembly.RAST.CDS.2826
- H plus [extracellular space] + Succinate [extracellular space] <=> H plus [cytosol_0] + Succinate [cytosol_0]. Transport of succinate extracellular, no gene assigned. PROTEIN_ASSOCIATION:AS40.fsa_assembly.RAST.CDS.2889
- 4 H plus [cytosol_0] + 0.5 O2 [cytosol_0] + cytochrome bo red [cytosol_0] => 2 H plus [extracellular space] + H2O [cytosol_0] + cytochrome bo ox [cytosol_0]. cytochrome bd oxidase 2 protons translocated, no gene assigned. PROTEIN_ASSOCIATION:Unknown
- H plus [extracellular space] + ARSENOBETAINE [extracellular space] <=> H plus [cytosol_0] + ARSENOBETAINE [cytosol_0]. arsenobetaine transport in via proton symport, no gene assigned. PROTEIN_ASSOCIATION:AS40.fsa_assembly.RAST.CDS.3173
- H plus [cytosol_0] + Acetate [cytosol_0] => H plus [extracellular space] + Acetate [extracellular space]. acetate reversible transport via proton symport, no gene assigned. PROTEIN_ASSOCIATION:Unknown
- H plus [extracellular space] + Deoxyuridine [extracellular space] <=> H plus [cytosol_0] + Deoxyuridine [cytosol_0]. TRANS RXN 108Fcp, no gene assigned. PROTEIN_ASSOCIATION:AS40.fsa_assembly.RAST.CDS.836
- PPi [cytosol_0] + H plus [cytosol_0] => H plus [extracellular space] + PPi [extracellular space]. phosphate ABC transporter permease protein, no gene assigned. PROTEIN_ASSOCIATION:AS40.fsa_assembly.RAST.CDS.1029
- H plus [extracellular space] + Inosine [extracellular space] <=> H plus [cytosol_0] + Inosine [cytosol_0]. TRANS RXNBWI 115572cemaizeexpINOSINE, no gene assigned. PROTEIN_ASSOCIATION:AS40.fsa_assembly.RAST.CDS.836
- H plus [extracellular space] + Cytidine [extracellular space] <=> H plus [cytosol_0] + Cytidine [cytosol_0]. Transport of cytidine extracellular, no gene assigned. PROTEIN_ASSOCIATION:AS40.fsa_assembly.RAST.CDS.836
- H plus [extracellular space] + Thymidine [extracellular space] <=> H plus [cytosol_0] + Thymidine [cytosol_0]. Transport of thymidine extracellular, no gene assigned. PROTEIN_ASSOCIATION:AS40.fsa_assembly.RAST.CDS.836
- H plus [extracellular space] + K plus [extracellular space] <=> H plus [cytosol_0] + K plus [cytosol_0]. TRANS RXN 3ce, no gene assigned. PROTEIN_ASSOCIATION:(AS40.fsa_assembly.RAST.CDS.1818 or AS40.fsa_assembly.RAST.CDS.1819)
- 2.5 H plus [cytosol_0] + Ubiquinol 8 [cytosol_0] + 0.5 O2 [cytosol_0] => 2.5 H plus [extracellular space] + H2O [cytosol_0] + Ubiquinone 8 [cytosol_0]. cytochrome oxidase bo3 ubiquinol 8 25 protons, no gene assigned. PROTEIN_ASSOCIATION:((AS40.fsa_assembly.RAST.CDS.3146 and AS40.fsa_assembly.RAST.CDS.3147) or AS40.fsa_assembly.RAST.CDS.1033)
- H plus [extracellular space] + Deoxyadenosine [extracellular space] <=> H plus [cytosol_0] + Deoxyadenosine [cytosol_0]. Transport of deoxyadenosine extracellular, no gene assigned. PROTEIN_ASSOCIATION:AS40.fsa_assembly.RAST.CDS.836
- H plus [extracellular space] + Uridine [extracellular space] <=> H plus [cytosol_0] + Uridine [cytosol_0]. Uridine permease, no gene assigned. PROTEIN_ASSOCIATION:AS40.fsa_assembly.RAST.CDS.836
- H plus [extracellular space] + Deoxycytidine [extracellular space] <=> H plus [cytosol_0] + Deoxycytidine [cytosol_0]. Transport of deoxycytidine extracellular, no gene assigned. PROTEIN_ASSOCIATION:AS40.fsa_assembly.RAST.CDS.836
- H plus [extracellular space] + Xylose [extracellular space] <=> H plus [cytosol_0] + Xylose [cytosol_0]. D xylose transport in via proton symport, no gene assigned. PROTEIN_ASSOCIATION:(AS40.fsa_assembly.RAST.CDS.3473 or AS40.fsa_assembly.RAST.CDS.2333)
- H plus [extracellular space] + L Alanine [extracellular space] <=> H plus [cytosol_0] + L Alanine [cytosol_0]. TRANS RXNBWI 115637cemaizeexpL ALPHA ALANINE, no gene assigned. PROTEIN_ASSOCIATION:AS40.fsa_assembly.RAST.CDS.1984
- Na plus [extracellular space] + L Alanine [extracellular space] <=> L Alanine [cytosol_0] + Na plus [cytosol_0]. Alanine Sodium symporter, no gene assigned. PROTEIN_ASSOCIATION:AS40.fsa_assembly.RAST.CDS.1984
- L Glutamate [extracellular space] + Na plus [extracellular space] <=> L Glutamate [cytosol_0] + Na plus [cytosol_0]. Na plus glutamate symport, no gene assigned. PROTEIN_ASSOCIATION:AS40.fsa_assembly.RAST.CDS.2390
- H plus [extracellular space] + L Glutamate [extracellular space] <=> H plus [cytosol_0] + L Glutamate [cytosol_0]. TRANS RXNBWI 115637cemaizeexpGLT, no gene assigned. PROTEIN_ASSOCIATION:Unknown
- H plus [extracellular space] + Deoxyguanosine [extracellular space] <=> H plus [cytosol_0] + Deoxyguanosine [cytosol_0]. deoxyguanosine transport in via proton symport periplasm, no gene assigned. PROTEIN_ASSOCIATION:AS40.fsa_assembly.RAST.CDS.836
- H plus [extracellular space] + Deoxyinosine [extracellular space] <=> H plus [cytosol_0] + Deoxyinosine [cytosol_0]. TRANS RXN 108Ecp, no gene assigned. PROTEIN_ASSOCIATION:AS40.fsa_assembly.RAST.CDS.836
- H plus [extracellular space] + D Alanine [extracellular space] <=> H plus [cytosol_0] + D Alanine [cytosol_0]. D alanine transport via proton symport, no gene assigned. PROTEIN_ASSOCIATION:AS40.fsa_assembly.RAST.CDS.1984
- H plus [extracellular space] + D Galactonate [extracellular space] <=> H plus [cytosol_0] + D Galactonate [cytosol_0]. TRANS RXN 16cp, no gene assigned. PROTEIN_ASSOCIATION:AS40.fsa_assembly.RAST.CDS.3467
- H plus [cytosol_0] + Phosphate [cytosol_0] => H plus [extracellular space] + Phosphate [extracellular space]. Inorganic phosphate transporter, no gene assigned. PROTEIN_ASSOCIATION:AS40.fsa_assembly.RAST.CDS.1029
- H plus [extracellular space] + K plus [extracellular space] + Zn2 plus [cytosol_0] <=> H plus [cytosol_0] + K plus [cytosol_0] + Zn2 plus [extracellular space]. ZN2t4, no gene assigned. PROTEIN_ASSOCIATION:AS40.fsa_assembly.RAST.CDS.1209
- H plus [extracellular space] + BET [extracellular space] <=> H plus [cytosol_0] + BET [cytosol_0]. Glycine betaine transport via proton symport reversible, no gene assigned. PROTEIN_ASSOCIATION:AS40.fsa_assembly.RAST.CDS.3173
- H plus [extracellular space] + Cd2 plus [cytosol_0] + K plus [extracellular space] <=> H plus [cytosol_0] + Cd2 plus [extracellular space] + K plus [cytosol_0]. cadminum transport out via antiport, no gene assigned. PROTEIN_ASSOCIATION:AS40.fsa_assembly.RAST.CDS.1209
- 2 H plus [cytosol_0] + 0.5 O2 [cytosol_0] + Menaquinol 8 [cytosol_0] => 2 H plus [extracellular space] + H2O [cytosol_0] + Menaquinone 8 [cytosol_0]. cytochrome oxidase bd menaquinol 8 2 protons periplasm, no gene assigned. PROTEIN_ASSOCIATION:(AS40.fsa_assembly.RAST.CDS.3146 or AS40.fsa_assembly.RAST.CDS.3147 or AS40.fsa_assembly.RAST.CDS.1033)
- H plus [extracellular space] + Mn2 plus [extracellular space] => H plus [cytosol_0] + Mn2 plus [cytosol_0]. manganese transport in via proton symport, no gene assigned. PROTEIN_ASSOCIATION:AS40.fsa_assembly.RAST.CDS.3297
- H plus [extracellular space] + L Fucose [extracellular space] <=> H plus [cytosol_0] + L Fucose [cytosol_0]. L fucose transport via proton symport, no gene assigned. PROTEIN_ASSOCIATION:(AS40.fsa_assembly.RAST.CDS.3573 or AS40.fsa_assembly.RAST.CDS.3302 or AS40.fsa_assembly.RAST.CDS.113)
- H plus [extracellular space] + Sulfate [extracellular space] <=> H plus [cytosol_0] + Sulfate [cytosol_0]. sulfate transport in via proton symport, no gene assigned. PROTEIN_ASSOCIATION:AS40.fsa_assembly.RAST.CDS.2067
- H plus [extracellular space] + PAN [extracellular space] <=> H plus [cytosol_0] + PAN [cytosol_0]. Pantothenate reversible transport via proton symport, no gene assigned. PROTEIN_ASSOCIATION:Unknown
- H plus [extracellular space] + L Serine [extracellular space] <=> H plus [cytosol_0] + L Serine [cytosol_0]. TRANS RXNBWI 115637cemaizeexpSER, no gene assigned. PROTEIN_ASSOCIATION:Unknown
- H plus [extracellular space] + L Threonine [extracellular space] <=> H plus [cytosol_0] + L Threonine [cytosol_0]. TRANS RXNBWI 115637cemaizeexpTHR, no gene assigned. PROTEIN_ASSOCIATION:Unknown
- H plus [extracellular space] + L Proline [extracellular space] <=> H plus [cytosol_0] + L Proline [cytosol_0]. TRANS RXNBWI 115637cemaizeexpPRO, no gene assigned. PROTEIN_ASSOCIATION:Unknown
- H plus [extracellular space] + L Cysteine [extracellular space] <=> H plus [cytosol_0] + L Cysteine [cytosol_0]. TRANS RXNBWI 115637cemaizeexpCYS, no gene assigned. PROTEIN_ASSOCIATION:Unknown
- H plus [extracellular space] + Putrescine [extracellular space] <=> H plus [cytosol_0] + Putrescine [cytosol_0]. Transport of putrescine extracellular, no gene assigned. PROTEIN_ASSOCIATION:Unknown
- H plus [extracellular space] + L Arginine [extracellular space] <=> H plus [cytosol_0] + L Arginine [cytosol_0]. TRANS RXNBWI 115637cemaizeexpARG, no gene assigned. PROTEIN_ASSOCIATION:Unknown
- H plus [extracellular space] + L Tyrosine [extracellular space] <=> H plus [cytosol_0] + L Tyrosine [cytosol_0]. TRANS RXNBWI 115637cemaizeexpTYR, no gene assigned. PROTEIN_ASSOCIATION:Unknown
- H plus [extracellular space] + Thiamin [extracellular space] <=> H plus [cytosol_0] + Thiamin [cytosol_0]. Thiamine transporter, no gene assigned. PROTEIN_ASSOCIATION:Unknown
- H plus [extracellular space] + L Tryptophan [extracellular space] <=> H plus [cytosol_0] + L Tryptophan [cytosol_0]. TRANS RXNBWI 115637cemaizeexpTRP, no gene assigned. PROTEIN_ASSOCIATION:Unknown
- H plus [extracellular space] + L Asparagine [extracellular space] <=> H plus [cytosol_0] + L Asparagine [cytosol_0]. TRANS RXNBWI 115637cemaizeexpASN, no gene assigned. PROTEIN_ASSOCIATION:Unknown
- H plus [extracellular space] + L Leucine [extracellular space] <=> H plus [cytosol_0] + L Leucine [cytosol_0]. TRANS RXNBWI 115637cemaizeexpLEU, no gene assigned. PROTEIN_ASSOCIATION:Unknown
- H plus [extracellular space] + L Phenylalanine [extracellular space] <=> H plus [cytosol_0] + L Phenylalanine [cytosol_0]. TRANS RXNBWI 115637cemaizeexpPHE, no gene assigned. PROTEIN_ASSOCIATION:Unknown
- H plus [extracellular space] + L Histidine [extracellular space] <=> H plus [cytosol_0] + L Histidine [cytosol_0]. TRANS RXNBWI 115637cemaizeexpHIS, no gene assigned. PROTEIN_ASSOCIATION:Unknown
- ATP [cytosol_0] + H2O [cytosol_0] + Heme [extracellular space] <=> H plus [cytosol_0] + ADP [cytosol_0] + Phosphate [cytosol_0] + Heme [cytosol_0]. Heme transport via ABC system, no gene assigned. PROTEIN_ASSOCIATION:Unknown
- H plus [extracellular space] + Glycine [extracellular space] <=> H plus [cytosol_0] + Glycine [cytosol_0]. TRANS RXNBWI 115637cemaizeexpGLY, no gene assigned. PROTEIN_ASSOCIATION:Unknown
- Na plus [extracellular space] + Glycine [extracellular space] <=> Glycine [cytosol_0] + Na plus [cytosol_0]. glycine transport in via sodium symport periplasm, no gene assigned. PROTEIN_ASSOCIATION:AS40.fsa_assembly.RAST.CDS.547
- H plus [extracellular space] + BIOT [extracellular space] <=> H plus [cytosol_0] + BIOT [cytosol_0]. Biotin uptake, no gene assigned. PROTEIN_ASSOCIATION:Unknown
- H plus [extracellular space] + L Aspartate [extracellular space] <=> H plus [cytosol_0] + L Aspartate [cytosol_0]. TRANS RXNBWI 115637cemaizeexpL ASPARTATE, no gene assigned. PROTEIN_ASSOCIATION:Unknown
- H plus [extracellular space] + L Isoleucine [extracellular space] <=> H plus [cytosol_0] + L Isoleucine [cytosol_0]. TRANS RXNBWI 115637cemaizeexpILE, no gene assigned. PROTEIN_ASSOCIATION:Unknown
- H plus [extracellular space] + L Lysine [cytosol_0] <=> H plus [cytosol_0] + L Lysine [extracellular space]. L lysine transport out via proton antiport reversible, no gene assigned. PROTEIN_ASSOCIATION:Unknown
- H plus [extracellular space] + Folate [extracellular space] <=> H plus [cytosol_0] + Folate [cytosol_0]. folate transport via proton simport, no gene assigned. PROTEIN_ASSOCIATION:Unknown
- H plus [extracellular space] + S Adenosyl L methionine [extracellular space] <=> H plus [cytosol_0] + S Adenosyl L methionine [cytosol_0]. S adenosylmethionine permease SAM3, no gene assigned. PROTEIN_ASSOCIATION:Unknown
- H plus [extracellular space] + Spermidine [cytosol_0] <=> H plus [cytosol_0] + Spermidine [extracellular space]. spermidine transport in via proton antiport, no gene assigned. PROTEIN_ASSOCIATION:Unknown
- H plus [extracellular space] + L Glutamine [extracellular space] <=> H plus [cytosol_0] + L Glutamine [cytosol_0]. TRANS RXNBWI 115637cemaizeexpGLN, no gene assigned. PROTEIN_ASSOCIATION:Unknown
- H plus [extracellular space] + L Valine [extracellular space] <=> H plus [cytosol_0] + L Valine [cytosol_0]. TRANS RXNBWI 115637cemaizeexpVAL, no gene assigned. PROTEIN_ASSOCIATION:Unknown
- H plus [extracellular space] + L Methionine [extracellular space] <=> H plus [cytosol_0] + L Methionine [cytosol_0]. TRANS RXNBWI 115637cemaizeexpMET, no gene assigned. PROTEIN_ASSOCIATION:Unknown
- H plus [extracellular space] + Riboflavin [extracellular space] <=> H plus [cytosol_0] + Riboflavin [cytosol_0]. riboflavin transport in via proton symport, no gene assigned. PROTEIN_ASSOCIATION:Unknown
- H plus [cytosol_0] + 2 Cl [extracellular space] => H plus [extracellular space] + 2 Cl [cytosol_0]. Chlorideproton antiport, no gene assigned. PROTEIN_ASSOCIATION:Unknown
- H plus [cytosol_0] + Ca2 plus [extracellular space] => H plus [extracellular space] + Ca2 plus [cytosol_0]. calcium transport inout via proton antiporter, no gene assigned. PROTEIN_ASSOCIATION:Unknown
- K plus [cytosol_0] => K plus [extracellular space]. TRANS RXN 187ce, no gene assigned. PROTEIN_ASSOCIATION:(AS40.fsa_assembly.RAST.CDS.2141 or AS40.fsa_assembly.RAST.CDS.1689 or AS40.fsa_assembly.RAST.CDS.3057)
- Ubiquinol 8 [cytosol_0] + cytochrome bo ox [cytosol_0] => 2 H plus [extracellular space] + Ubiquinone 8 [cytosol_0] + cytochrome bo red [cytosol_0]. cytochrome bo reductase ubiquinol 2 protons, no gene assigned. PROTEIN_ASSOCIATION:Unknown
- O2 [extracellular space] => O2 [cytosol_0]. TRANS RXNAVI 26568ce, no gene assigned. PROTEIN_ASSOCIATION:Unknown
- CO2 [extracellular space] <=> CO2 [cytosol_0]. CO2 transporter via diffusion, no gene assigned. PROTEIN_ASSOCIATION:Unknown
- Phosphoenolpyruvate [cytosol_0] + D Glucose [extracellular space] => Pyruvate [cytosol_0] + D glucose 6 phosphate [cytosol_0]. D glucose transport via PEP Pyr PTS, no gene assigned. PROTEIN_ASSOCIATION:Unknown
- ATP [cytosol_0] + H2O [cytosol_0] + Pb [cytosol_0] => H plus [cytosol_0] + ADP [cytosol_0] + Phosphate [cytosol_0] + Pb [extracellular space]. Lead Pb plus 2 ABC transporter, no gene assigned. PROTEIN_ASSOCIATION:(AS40.fsa_assembly.RAST.CDS.762 or AS40.fsa_assembly.RAST.CDS.385)
- ATP [cytosol_0] + H2O [cytosol_0] + Cd2 plus [cytosol_0] => H plus [cytosol_0] + ADP [cytosol_0] + Phosphate [cytosol_0] + Cd2 plus [extracellular space]. Cadmium translocating P type ATPase, no gene assigned. PROTEIN_ASSOCIATION:(AS40.fsa_assembly.RAST.CDS.762 or AS40.fsa_assembly.RAST.CDS.385)
- ATP [cytosol_0] + H2O [cytosol_0] + Cbl [extracellular space] => H plus [cytosol_0] + ADP [cytosol_0] + Phosphate [cytosol_0] + Cbl [cytosol_0]. ABC 5 RXNcp, no gene assigned. PROTEIN_ASSOCIATION:((AS40.fsa_assembly.RAST.CDS.1107 or AS40.fsa_assembly.RAST.CDS.2274) or AS40.fsa_assembly.RAST.CDS.2272 or AS40.fsa_assembly.RAST.CDS.2273 or AS40.fsa_assembly.RAST.CDS.2271)
- ATP [cytosol_0] + H2O [cytosol_0] + Cys Gly [extracellular space] => H plus [cytosol_0] + ADP [cytosol_0] + Phosphate [cytosol_0] + Cys Gly [cytosol_0]. oligopeptide transporting ATPase, no gene assigned. PROTEIN_ASSOCIATION:(AS40.fsa_assembly.RAST.CDS.172 or AS40.fsa_assembly.RAST.CDS.1625 or AS40.fsa_assembly.RAST.CDS.2258)
- NH3 [extracellular space] <=> NH3 [cytosol_0]. TRANS RXN 173ce, no gene assigned. PROTEIN_ASSOCIATION:(AS40.fsa_assembly.RAST.CDS.1008 or AS40.fsa_assembly.RAST.CDS.1010)
- ATP [cytosol_0] + H2O [cytosol_0] + Ni2 plus [extracellular space] => H plus [cytosol_0] + ADP [cytosol_0] + Phosphate [cytosol_0] + Ni2 plus [cytosol_0]. nickel transport via ABC system, no gene assigned. PROTEIN_ASSOCIATION:AS40.fsa_assembly.RAST.CDS.1772
- Nicotinamide ribonucleotide [extracellular space] <=> Nicotinamide ribonucleotide [cytosol_0]. NMN permease periplasm, no gene assigned. PROTEIN_ASSOCIATION:AS40.fsa_assembly.RAST.CDS.1481
- Fe2 plus [cytosol_0] <=> Fe2 plus [extracellular space]. iron II transport via diffusion extracellular to periplasm, no gene assigned. PROTEIN_ASSOCIATION:AS40.fsa_assembly.RAST.CDS.1134
- ATP [cytosol_0] + H2O [cytosol_0] + fe3 [extracellular space] => H plus [cytosol_0] + ADP [cytosol_0] + Phosphate [cytosol_0] + fe3 [cytosol_0]. ATP phosphohydrolase ferric ion transporting, no gene assigned. PROTEIN_ASSOCIATION:Unknown
- Co2 plus [cytosol_0] <=> Co2 plus [extracellular space]. cobalt Co plus 2 transport via diffusion extracellular to periplasm, no gene assigned. PROTEIN_ASSOCIATION:AS40.fsa_assembly.RAST.CDS.3718
- ATP [cytosol_0] + H2O [cytosol_0] + Hg2 plus [cytosol_0] => H plus [cytosol_0] + ADP [cytosol_0] + Phosphate [cytosol_0] + Hg2 plus [extracellular space]. Mercury Hg plus 2 ABC transporter periplasm, no gene assigned. PROTEIN_ASSOCIATION:(AS40.fsa_assembly.RAST.CDS.762 or AS40.fsa_assembly.RAST.CDS.385)
- ATP [cytosol_0] + H2O [cytosol_0] + Mn2 plus [extracellular space] => H plus [cytosol_0] + ADP [cytosol_0] + Phosphate [cytosol_0] + Mn2 plus [cytosol_0]. ABC type manganese permease complex, no gene assigned. PROTEIN_ASSOCIATION:(AS40.fsa_assembly.RAST.CDS.1124 and AS40.fsa_assembly.RAST.CDS.1128 and AS40.fsa_assembly.RAST.CDS.1126 and AS40.fsa_assembly.RAST.CDS.1125)
- ATP [cytosol_0] + H2O [cytosol_0] + Vitamin B12 [extracellular space] => H plus [cytosol_0] + ADP [cytosol_0] + Phosphate [cytosol_0] + Vitamin B12 [cytosol_0]. Vitamin ABC transport, no gene assigned. PROTEIN_ASSOCIATION:(AS40.fsa_assembly.RAST.CDS.2272 or AS40.fsa_assembly.RAST.CDS.2273 or AS40.fsa_assembly.RAST.CDS.2271)
- Methanol [extracellular space] <=> Methanol [cytosol_0]. Methanol diffusion, no gene assigned. PROTEIN_ASSOCIATION:Unknown
- ATP [cytosol_0] + H2O [cytosol_0] + Calomide [extracellular space] => H plus [cytosol_0] + ADP [cytosol_0] + Phosphate [cytosol_0] + Calomide [cytosol_0]. Adenosylcobalamin transport via ABC system periplasm, no gene assigned. PROTEIN_ASSOCIATION:(AS40.fsa_assembly.RAST.CDS.2272 or AS40.fsa_assembly.RAST.CDS.2273 or AS40.fsa_assembly.RAST.CDS.2271)
- ATP [cytosol_0] + H2O [cytosol_0] + Ala [extracellular space] => H plus [cytosol_0] + ADP [cytosol_0] + Phosphate [cytosol_0] + Ala [cytosol_0]. D alanyl D alanine DalaDala transport via ABC system periplasm, no gene assigned. PROTEIN_ASSOCIATION:(AS40.fsa_assembly.RAST.CDS.172 or AS40.fsa_assembly.RAST.CDS.1625 or AS40.fsa_assembly.RAST.CDS.2258)
- Pyridoxal [extracellular space] <=> Pyridoxal [cytosol_0]. Pyridoxal transport, no gene assigned. PROTEIN_ASSOCIATION:Unknown
- Niacin [extracellular space] <=> Niacin [cytosol_0]. Nicotinate transport Plasma membrane, no gene assigned. PROTEIN_ASSOCIATION:Unknown
- 1 2 Diacyl sn glycerol dioctadecanoyl [extracellular space] => 1 2 Diacyl sn glycerol dioctadecanoyl [cytosol_0]. 1 2 diacylglycerol transport via flipping periplasm to cytoplasm n C18 0, no gene assigned. PROTEIN_ASSOCIATION:Unknown
- H2O [extracellular space] <=> H2O [cytosol_0]. TRANS RXNBWI 115401cemaizeexpOH, no gene assigned. PROTEIN_ASSOCIATION:I3M17.fsa_assembly.RAST.CDS.113
- Glycerol [cytosol_0] <=> Glycerol [extracellular space]. RXN0 1683cemaizeexpGLYCEROL, no gene assigned. PROTEIN_ASSOCIATION:I3M17.fsa_assembly.RAST.CDS.4713
- ATP [cytosol_0] + H2O [cytosol_0] + Phosphate [extracellular space] => H plus [cytosol_0] + ADP [cytosol_0] + 2 Phosphate [cytosol_0]. phosphate transporting ATPase, no gene assigned. PROTEIN_ASSOCIATION:(I3M17.fsa_assembly.RAST.CDS.4719 or I3M17.fsa_assembly.RAST.CDS.2894 or I3M17.fsa_assembly.RAST.CDS.187 or I3M17.fsa_assembly.RAST.CDS.195 or I3M17.fsa_assembly.RAST.CDS.2197)
- H plus [extracellular space] + Nitrite [extracellular space] <=> H plus [cytosol_0] + Nitrite [cytosol_0]. nitrite transport in via proton symport reversible, no gene assigned. PROTEIN_ASSOCIATION:I3M17.fsa_assembly.RAST.CDS.3907
- 2 H plus [cytosol_0] + H2 [cytosol_0] + Ubiquinone 8 [cytosol_0] => 2 H plus [extracellular space] + Ubiquinol 8 [cytosol_0]. hydrogenase ubiquinone 8 2 protons periplasm, no gene assigned. PROTEIN_ASSOCIATION:I3M17.fsa_assembly.RAST.CDS.3728